Cardiolipin Biosynthesis CL(18:2(9Z,12Z)/16:0/14:0/22:5(4Z,7Z,10Z,13Z,16Z)) (SMP0656639)

Organism: Rattus norvegicus
Category: Metabolite Pathway / Metabolic
Propagated by homology from SMP0216833

Summary
Cardiolipin (CL) is an important component of the inner mitochondrial membrane where it constitutes about 20% of the total lipid composition. It is essential for the optimal function of numerous enzymes that are involved in mitochondrial energy metabolism (Wikipedia). Cardiolipin biosynthesis occurs mainly in the mitochondria, but there also exists an alternative synthesis route for CDP-diacylglycerol that takes place in the endoplasmic reticulum. This second route may supplement this pathway. All membrane-localized enzymes are coloured dark green in the image. First, dihydroxyacetone phosphate (or glycerone phosphate) from glycolysis is used by the cytosolic enzyme glycerol-3-phosphate dehydrogenase [NAD(+)] to synthesize sn-glycerol 3-phosphate. Second, the mitochondrial outer membrane enzyme glycerol-3-phosphate acyltransferase esterifies an acyl-group to the sn-1 position of sn-glycerol 3-phosphate to form 1-acyl-sn-glycerol 3-phosphate (lysophosphatidic acid or LPA). Third, the enzyme 1-acyl-sn-glycerol-3-phosphate acyltransferase converts LPA into phosphatidic acid (PA or 1,2-diacyl-sn-glycerol 3-phosphate) by esterifying an acyl-group to the sn-2 position of the glycerol backbone. PA is then transferred to the inner mitochondrial membrane to continue cardiolipin synthesis. Fourth, magnesium-dependent phosphatidate cytidylyltransferase catalyzes the conversion of PA into CDP-diacylglycerol. Fifth, CDP-diacylglycerol--glycerol-3-phosphate 3-phosphatidyltransferase synthesizes phosphatidylglycerophosphate (PGP). Sixth, phosphatidylglycerophosphatase and protein-tyrosine phosphatase dephosphorylates PGP to form phosphatidylglycerol (PG). Last, cardiolipin synthase catalyzes the synthesis of cardiolipin by transferring a phosphatidyl group from a second CDP-diacylglycerol to PG. It requires a divalent metal cation cofactor.

References
PMID 15057822, PMID 22673903, PMID 15489334, PMID 15632090